2702.154 (emmamglass/bacterialvaginosis_interactions), a genome-scale metabolic model of Gardnerella vaginalis: subsystems with one or two reactions
The model file names no subsystems; reactions are grouped by the subsystem or pathway that their identifiers have in BiGG, VMH, KEGG or MetaCyc, so a group may be only a fragment of its pathway.
Identifiers like gvh:HMPREF9231_1385 are KEGG genes, often of other species, which seem to stand in for this genome's matching genes.

- 3-Ketolactose + H2O ⇌ beta-D-Glucose + 3-Keto-beta-D-galactose in the cytosol. 3-Ketolactose Hydrolase (EC 3.2.1.23), encoded by gvh:HMPREF9231_1385 or alus:STSP2_02529 or lrs:PX52LOC_03356 or bbp:BBPR_0482.
Subsystem: lactose degradation II

- NADPH + FMN + H+ ⇌ NADP + FMNH2 in the cytosol. FMN reductase (EC 1.5.1.-, 1.5.1.29, 1.5.1.38), encoded by gvh:HMPREF9231_0112.
Subsystem: Butirosin and neomycin biosynthesis

- L-Alanine ⇌ D-Alanine in the cytosol. ALAR (EC 5.1.1.1), encoded by coa:DR71_1499 or gvg:HMPREF0421_20911 or rrs:RoseRS_2559.
- ATP + 2 D-Alanine → ADP + Phosphate + H+ + Ala-Ala in the cytosol. ALAALAr (EC 6.3.2.4), encoded by gvh:HMPREF9231_1243.
Subsystem: D-Alanine metabolism

- 4-Oxobutanoate + NADH + H+ ⇌ 4-Hydroxybutanoate + NAD in the cytosol. 4-Hydroxybutanoate:NAD+ oxidoreductase (EC 1.1.1.61, 1.2.1.16), encoded by gvh:HMPREF9231_0570.
- Butanal + NAD + CoA ⇌ Butyryl-CoA + NADH + H+ in the cytosol. butanal dehydrogenase (EC 1.2.1.10, 1.2.1.57, 1.2.1.87), encoded by gvg:HMPREF0421_21285 or gvh:HMPREF9231_0240.
Subsystem: Butanoate metabolism

- L-Ascorbate + Protein N-pros-phosphohistidine ⇌ L-Ascorbate 6-phosphate + Protein histidine in the cytosol. rxn07486 (EC 2.7.1.69), encoded by gvh:HMPREF9231_0676.
Subsystem: Ascorbate and aldarate metabolism

- Palmitoyl-CoA + H2O → Palmitate + CoA + H+ in the cytosol. Palmitoyl-Coa Deacylase (EC 3.1.2.2, 3.1.2.22), encoded by sper:EW093_07135.
- Acetyl-CoA + Butyryl-CoA ⇌ 3-Oxohexanoyl-CoA + CoA in the cytosol. Acetyl-Coa C-Acyltransferase, Putative / 3-Ketoacyl-Coa Thiolase, Putative (EC 2.3.1.16, 2.3.1.9), encoded by gvg:HMPREF0421_21107.
Subsystem: Fatty acid elongation

- Estrone 3-sulfate + H2O → Estrone + Sulfate + H+ in the cytosol. Estrone 3-sulfate sulfohydrolase (EC 3.1.6.1, 3.1.6.2), encoded by vir:X953_15095.
Subsystem: Steroid hormone biosynthesis

- Inositol 1-phosphate + H2O → L-Inositol + Phosphate in the cytosol. 1D-myo-Inositol 1-phosphate phosphohydrolase (EC 3.1.3.25), encoded by gvg:HMPREF0421_20796.
- Inositol 4-phosphate + H2O → Phosphate + L-Inositol in the cytosol. 1D-myo-Inositol 4-phosphate phosphohydrolase (EC 3.1.3.25), encoded by gvg:HMPREF0421_20796.
Subsystem: Inositol phosphate metabolism

- Aminofructose 6-phosphate + ribose-5-phosphate ⇌ Iminoerythrose 4-phosphate + Sedoheptulose7-phosphate in the cytosol. 1-deoxy-1-imino-D-erythrose 4-phosphate synthase (EC 2.2.1.1), encoded by gvg:HMPREF0421_20791.
Subsystem: Biosynthesis of ansamycins

- Glycerone + Phosphoenolpyruvate → Pyruvate + Glycerone-phosphate in the cytosol. Phosphoenolpyruvate:glycerone phosphotransferase (EC 2.7.1.121), encoded by labt:FIU93_29430.
Subsystem: glycerol degradation V

- Chorismate + L-Glutamine ⇌ 2-amino-2-deoxyisochorismic acid + L-Glutamate in the cytosol. (2S)-2-Amino-4-Deoxychorismate:L-Glutamate Aminotransferase (EC 2.6.1.86), encoded by mste:MSTE_00260.
Subsystem: phenazine-1-carboxylate biosynthesis

- H2O + H+ + 5-Methylthioadenosine ⇌ 5'-Deoxy-5'-methylthioinosine + NH3 in the cytosol. S-Methyl-5'-Thioadenosine Amidohydrolase (EC 3.5.4.31), encoded by ddl:Desdi_2652.
Subsystem: S-methyl-5'-thioadenosine degradation III

- Acrylamide + H2O → Acrylate + NH3 in the cytosol. Acrylamidase (EC 3.5.1.4), encoded by lagg:B0E33_10030 or vei:Veis_0353.
Subsystem: Styrene degradation

- Indole-3-acetamide + H2O → Indoleacetate + NH3 in the cytosol. Indole Acetamide Hydrolase (EC 3.5.1.4), encoded by lagg:B0E33_10030 or vei:Veis_0353.
- Serotonin + Acetyl-CoA → N-Acetylserotonin + CoA + H+ in the cytosol. Acetyl-CoA:aralkylamine N-acetyltransferase (EC 2.3.1.87), encoded by sff:FOB90_08355.
Subsystem: Tryptophan metabolism

- Selenide + O-Acetyl-L-serine ⇌ Selenocysteine + Acetate in the cytosol. O3-Acetyl-L-serine acetate-lyase (adding hydrogen sulfide) (EC 2.5.1.47), encoded by pfla:Pflav_073950 or gvh:HMPREF9231_0553.
Subsystem: superpathway of seleno-compound metabolism

- R-S-Cysteinylglycine + H2O ⇌ R-S-Alanine + Glycine in the cytosol. Cytosol Aminopeptidase (EC 3.4.11.1, 3.4.11.2, 3.4.11.23), encoded by gvh:HMPREF9231_0348.
- Cys-Gly + H2O ⇌ Glycine + L-Cysteine in the cytosol. L-cysteinylglycine dipeptidase (EC 3.4.11.1, 3.4.11.2, 3.4.11.23), encoded by gvh:HMPREF9231_0348.
Subsystem: Glutathione metabolism

- GM2 + H2O ⇌ N-Acetyl-beta-D-galactosamine + GM3 in the cytosol. N-Acetyl-D-galactosaminyl-(N-acetylneuraminyl)-D-galactosyl-D- glucosylceramide N-acetylhexosaminohydrolase (EC 3.2.1.52), encoded by acel:acsn021_26320 or vig:BKP57_05100 or air:NCTC12972_01135 or gdj:Gdia_1396.
Subsystem: Glycosphingolipid biosynthesis - ganglio series

- imidazole acetol-phosphate + L-Glutamate ⇌ L-histidinol-phosphate + 2-Oxoglutarate in the cytosol. 5-Amino-2-oxopentanoate:2-oxoglutarate aminotransferase (EC 2.6.1.9), encoded by gvh:HMPREF9231_0222.
Subsystem: Histidine metabolism

- H2O + (R)-Prunasin ⇌ Mandelonitrile + ALPHA-D-GLUCOSE in the cytosol. (R)-Prunasin beta-D-glucohydrolase (EC 3.2.1.118), encoded by noa:BKM31_32915 or now:GBF35_11770.
- (R)-Prunasin + ALPHA-D-GLUCOSE ⇌ (R)-Amygdalin + H2O in the cytosol. amygdalin beta-glucosidase (EC 3.2.1.117), encoded by noa:BKM31_32915 or now:GBF35_11770.
Subsystem: Cyanoamino acid metabolism

- beta-D-Glucosyl-2-coumarinate + H2O ⇌ 2-Coumarinate + beta-D-Glucose in the cytosol. Beta-D-Glucosyl-2-Coumarinate Glucohydrolase (EC 3.2.1.21), encoded by noa:BKM31_32915 or now:GBF35_11770.
Subsystem: Phenylpropanoid biosynthesis

- Glu-tRNA(Gln) + H2O + ATP + L-Glutamine ⇌ Gln-tRNA(Gln) + ADP + Phosphate + L-Glutamate + H+ in the cytosol. Glu-Trna(Gln):L-Glutamine Amido-Ligase(Adp-Forming) (EC 6.3.5.7), encoded by gvh:HMPREF9231_1346 or nac:AQV86_03005 or gvh:HMPREF9231_1345 or gvg:HMPREF0421_20065.
- Asn-tRNA(Asn) + ADP + Phosphate + L-Glutamate + 2 H+ ⇌ Asp-tRNA(Asn) + H2O + ATP + L-Glutamine in the cytosol. Asp-tRNA(Asn):L-glutamine amido-ligase (ADP-forming) (EC 6.3.5.6), encoded by gvh:HMPREF9231_1346 or nac:AQV86_03005 or gvh:HMPREF9231_1345 or gvg:HMPREF0421_20065.
Subsystem: Aminoacyl-tRNA biosynthesis

- cis-3-Chloro-2-propene-1-ol + NAD ⇌ cis-3-Chloroallyl aldehyde + NADH + H+ in the cytosol. cis-3-Chloro-2-propene-1-ol:NAD+ oxidoreductase (EC 1.1.1.1), encoded by gvg:HMPREF0421_21285 or gvg:HMPREF0421_20841 or gvh:HMPREF9231_0240.
- Ethyne + H2O + ATP + H+ + Reducedferredoxin ⇌ Ethylene + ADP + Phosphate + Oxidizedferredoxin in the cytosol. Reduced Ferredoxin:Acetylene Oxidoreductase (Atp-Hydrolysing) (EC 1.18.6.1), encoded by cyp:PCC8801_1785.
Subsystem: Chloroalkane and chloroalkene degradation

- (2-Naphthyl)methanol + NAD ⇌ 2-Naphthaldehyde + NADH + H+ in the cytosol. Alcohol:Nad+ Oxidoreductase (EC 1.1.1.1), encoded by gvg:HMPREF0421_21285 or gvg:HMPREF0421_20841 or gvh:HMPREF9231_0240.
- 1-Naphthalenemethanol + NAD ⇌ 1-Naphthaldehyde + NADH + H+ in the cytosol. 1-Hydroxymethylnaphthalene:Nad+ Oxidoreductase (EC 1.1.1.1), encoded by gvg:HMPREF0421_21285 or gvg:HMPREF0421_20841 or gvh:HMPREF9231_0240.
Subsystem: Naphthalene degradation

- 1-Alcohol + NAD ⇌ RCHO + NADH + H+ in the cytosol. primary_alcohol:NAD+ oxidoreductase (EC 1.1.1.1, 1.1.1.71), encoded by gvg:HMPREF0421_21285 or gvg:HMPREF0421_20841 or gvh:HMPREF9231_0240.
- 2 Acetyl-CoA ⇌ Acetoacetyl-CoA + CoA in the cytosol. Acetyl-Coa C-Acyltransferase, Putative / 3-Ketoacyl-Coa Thiolase, Putative (EC 2.3.1.9), encoded by gvg:HMPREF0421_21107.
Subsystem: Fatty Acid Degradation

- Chloroacetic acid + H2O ⇌ H+ + Cl- + Glycolate in the cytosol. Chloroacetic acid halidohydrolase (EC 3.8.1.2, 3.8.1.3), encoded by gvh:HMPREF9231_0881.
Subsystem: Chlorocyclohexane and chlorobenzene degradation

- H+ + H2CO3 ⇌ H2O + CO2 in the cytosol. Carbonic acid hydro-lyase (EC 4.2.1.1), encoded by gvg:HMPREF0421_20156.
Subsystem: cyanate degradation

- UDP-N-acetylglucosamine + Undecaprenylphosphate ⇌ Undecaprenyl diphospho N-acetyl-glucosamine + UMP in the cytosol. Udp-N-Acetyl-D-Glucosamine:Undecaprenyl-Phosphate N-Acetyl-D-Glucosamine Phosphotransferase (EC 2.7.8.33), encoded by gvg:HMPREF0421_20944.
Subsystem: enterobacterial common antigen biosynthesis

- Molybdate + 5'-O-{[({[(5aR,8R,9aR)-2-amino-4-oxo-6-sulfanyl-7-sulfido-3,5,5a,8,9a,10-hexahydro-4H-pyrano[3,2-g]pteridin-8-yl]methoxy}phosphinato)oxy]phosphinato}adenosine + H+ ⇌ Mo-molybdopterin + H2O + AMP in the cytosol. Adenylyl-Molybdopterin:Molybdate Molybdate Transferase (Amp-Forming) (EC 2.10.1.1), encoded by aai:AARI_04680 or lxl:KDY119_02433 or iva:Isova_2221.
Subsystem: molybdenum cofactor biosynthesis

- Retinol + NAD ⇌ Retinal + NADH + H+ in the cytosol. Retinol Dehydrogenase (EC 1.1.1.1, 1.1.1.105), encoded by gvg:HMPREF0421_20841.
Subsystem: Retinol metabolism

- Alkanesulfonate + O2 + FMNH2 ⇌ H2O + FMN + Sulfite + RCHO in the cytosol. alkanesulfonate, reduced-FMN:oxygen oxidoreductase (EC 1.14.14.5), encoded by pam:PANA_1376.
Subsystem: Sulfur metabolism

- H2O + Acetyl-CoA + Acetoacetyl-CoA → HMG-CoA + CoA + H+ in the cytosol. Hydroxymethylglutaryl Coa Synthase, Mitochondrial (EC 2.3.3.10, 4.1.3.5), encoded by gvg:HMPREF0421_21109.
Subsystem: Synthesis and degradation of ketone bodies

- (4S,7R)-4-Isopropenyl-7-methyl-2-oxo-oxepanone + H2O → (3S)-6-Hydroxy-3-isopropenyl-heptanoate + H+ in the cytosol. 4-isopropenyl-7-methyloxepan-2-one lactonohydrolase (EC 3.1.1.83), encoded by lmoi:VV02_08280.
Subsystem: Limonene and pinene degradation

- 2-Oxepanone + H2O → 6-Hydroxyhexanoate + H+ in the cytosol. epsilon-Caprolactone lactonohydrolase (EC 3.1.1.-, 3.1.1.17), encoded by lmoi:VV02_08280.
Subsystem: Caprolactam degradation

- BIOT + ATP → Biotinyl-5-AMP + PPi in the cytosol. Biotin:CoA ligase (AMP-forming) (EC 6.2.1.11, 6.3.4.10, 6.3.4.11), encoded by gvh:HMPREF9231_1192 or dga:DEGR_01000.
- Apo-[carboxylase] + Biotinyl-5-AMP ⇌ AMP + 2 H+ + Holo-[carboxylase] in the cytosol. Biotinyl-5'-AMP:apo-[carboxylase] ligase (AMP-forming) (EC 6.3.4.10, 6.3.4.11, 6.3.4.15), encoded by gvh:HMPREF9231_1192 or dga:DEGR_01000.
Subsystem: Biotin metabolism

- Ribose ⇌ beta-D-Ribofuranose in the cytosol. D-Ribose Pyranase (EC 5.-.-.-, 5.4.99.-, 5.4.99.62), encoded by gvg:HMPREF0421_20201.
Subsystem: ribose phosphorylation

- NH3 + Toxopyrimidine → (4-amino-2-methylpyrimidin-5-yl)methanaminium + H2O + H+ in the cytosol. 4-amino-5-aminomethyl-2-methylpyrimidine aminohydrolase (EC 3.5.99.2), encoded by gvh:HMPREF9231_0569.
Subsystem: base-degraded thiamine salvage

- Hypotaurine + Pyruvate ⇌ 2-sulfinoacetaldehyde + L-Alanine in the cytosol. rxn42436_c (EC 2.6.1.77), no gene assigned.
- H2O + 2-sulfinoacetaldehyde ⇌ Acetaldehyde + Sulfite in the cytosol. rxn44232_c, no gene assigned.
Subsystem: hypotaurine degradation

- UDP-N-acetyl-D-mannosamine + Undecaprenyl diphospho N-acetyl-glucosamine ⇌ N-Acetyl-beta-D-mannosaminyl-1,4-N-acetyl-D- glucosaminyldiphosphoundecaprenol + UDP in the cytosol. Udp-N-Acetyl-D-Mannosamine:N-Acetyl-Beta-D-Glucosaminyldiphosphoundecaprenol Beta-1,4-N-Acetylmannosaminyltransferase (EC 2.4.1.187), no gene assigned.
Subsystem: poly(ribitol phosphate) wall teichoic acid biosynthesis I (B. subtilis)

- L-Glutamine + ribose-5-phosphate + Glyceraldehyde3-phosphate → Pyridoxal phosphate + 3 H2O + Phosphate + L-Glutamate + H+ in the cytosol. Pyridoxal 5'-Phosphate Synthase (Glutamine Hydrolyzing) (EC 4.3.3.6), no gene assigned.
Subsystem: pyridoxal 5'-phosphate biosynthesis II

- L-Lysine + L-2,4-Diaminobutyrate + 2 N5-formyl-N5-hydroxy-L-ornithine + 11 ATP + L-Glutamate + L-Arginine + 2 L-Serine + L-Tyrosine + 2 L-Threonine ⇌ ferribactin + H2O + 11 PPi + 11 AMP + 22 H+ in the cytosol. rxn42091_c, no gene assigned.
- 2 N5-formyl-N5-hydroxy-L-ornithine + L-Glutamate + L-Lysine + L-Arginine + 2 L-Serine + L-Tyrosine + 2 L-Threonine + L-2,4-Diaminobutyrate ⇌ ferribactin + 12 H2O in the cytosol. RXN-11126, no gene assigned.
Subsystem: pyoverdine I biosynthesis

- 3 H2O + H2S + 6 Oxidized-ferredoxins ⇌ 6 H+ + Sulfite + 6 Reduced-ferredoxins in the cytosol. SULFITE-REDUCTASE-FERREDOXIN-RXN (EC 1.8.7.1), no gene assigned.
Subsystem: assimilatory sulfate reduction II

- NADH-P-OR-NOP + 2 Farnesyldiphosphate ⇌ Supraene + NAD(P)+ + 2 PPi + H+ in the cytosol. squalene synthase (EC 2.5.1.21), no gene assigned.
Subsystem: superpathway of ergosterol biosynthesis I

- O2 + 3 H+ + Anthranilate + NADH-P-OR-NOP ⇌ Catechol + CO2 + NH3 + NAD(P)+ in the cytosol. Anthranilate Hydroxylase (EC 1.14.12.1), no gene assigned.
Subsystem: indole-3-acetate degradation

- (2S)-2,3-bis{[(3R,7R,11R)-3,7,11,15-tetramethylhexadecyl]oxy}propyl phosphate + 16 Oxidized-ferredoxins ⇌ 2,3-Bis-O-(geranylgeranyl)glycerol 1-phosphate + 16 H+ + 16 Reduced-ferredoxins in the cytosol. rxn45744_c, no gene assigned.
- 8 NAD(P)+ + (2S)-2,3-bis{[(3R,7R,11R)-3,7,11,15-tetramethylhexadecyl]oxy}propyl phosphate ⇌ 8 H+ + 2,3-Bis-O-(geranylgeranyl)glycerol 1-phosphate + 8 NADH-P-OR-NOP in the cytosol. rxn46348_c (EC 1.3.1.101), no gene assigned.
Subsystem: archaetidylserine and archaetidylethanolamine biosynthesis

- 2 Ubiquinol-8 [extracellular] + O2 [extracellular] + 4 H+ [extracellular] → 2 Ubiquinone-8 [cytosol] + 2 H2O [cytosol] + 4 H+ [cytosol]. Ubiquinol Oxidase (EC 1.10.3.-), no gene assigned.
Subsystem: pyruvate to cytochrome bo oxidase electron transfer

- 4,4'-Diaponeurosporene + 3 FADH2 → Dehydrosqualene + 3 FAD in the cytosol. 4,4'-Diapophytoene:Fad Oxidoreductase (EC 1.3.8.o), no gene assigned.
- Dehydrosqualene → 4,4'-Diaponeurosporene + 6 H+ in the cytosol. 4,4'-Diapophytoene:Fad Oxidoreductase (EC 1.3.8.2), no gene assigned.
Subsystem: Carotenoid biosynthesis

- fructoselysine + ATP ⇌ Fructoselysine 6-phosphate + ADP + H+ in the cytosol. rxn11510 (EC 2.7.1.-, 2.7.1.218), no gene assigned.
Subsystem: fructoselysine and psicoselysine degradation

- Cellotetraose + 3 H2O ⇌ 4 D-Glucose in the cytosol. rxn46555_c, no gene assigned.
Subsystem: cellulose degradation I (cellulosome)

- 3 H+ + H2S + L-Aspartate4-semialdehyde + 2 Reduced-ferredoxins ⇌ H2O + Homocysteine + 2 Oxidized-ferredoxins in the cytosol. rxn41427_c (EC 2.8.1.m), no gene assigned.
Subsystem: L-methionine biosynthesis IV (archaea)

- 2 Fe2+ [extracellular] ⇌ 2 Fe2+ [cytosol]. RXN-9458.ce, no gene assigned.
Subsystem: iron reduction and absorption

- D-Glucose [extracellular] + H+ [extracellular] ⇌ D-Glucose [cytosol] + H+ [cytosol]. D-glucose transport in via proton symport, no gene assigned.
Subsystem: 1,3-propanediol biosynthesis (engineered)

- NAD + 2 H2 + 2 Oxidized-ferredoxins ⇌ NADH + 3 H+ + 2 Reduced-ferredoxins in the cytosol. bifurcating [FeFe] hydrogenase (EC 1.12.1.4), no gene assigned.
Subsystem: hydrogen production I